(-)-dehydrodiconiferyl alcohol degradation in Enterobacter hormaechei
Subsystem of Enterobacter-Hormaechei (paromita98/RECONSTRUCTION-OF-GENOME-SCALE-METABOLIC-MODEL), a genome-scale metabolic model of Enterobacter hormaechei. It holds 5 reactions and 15 genes.

- H2O + NAD + Benzaldehyde ⇌ 2 H+ + NADH + Benzoate in the cytosol. Benzaldehyde:NAD+ oxidoreductase (EC 1.2.1.29), encoded by NZ_CP035385_1_1187028_1185559 or NZ_CP035385_1_2208910_2210385 or NZ_CP035385_1_2261572_2263008 or NZ_CP035385_1_2338123_2339532 or NZ_CP035385_1_2487353_2485905 or NZ_CP035385_1_3870163_3868730 or NZ_CP035385_1_4301126_4299681 or NZ_CP035385_1_571701_573122 or NZ_CP035385_1_590638_589175.
- H2O + NAD + Gentisate aldehyde ⇌ 2 H+ + NADH + Gentisate in the cytosol. Gentisate aldehyde:NAD+ oxidoreductase (EC 1.2.1.29), encoded by NZ_CP035385_1_1187028_1185559 or NZ_CP035385_1_2208877_2210373 or NZ_CP035385_1_2261572_2263008 or NZ_CP035385_1_2487353_2485905 or NZ_CP035385_1_3870163_3868730 or NZ_CP035385_1_4301126_4299681 or NZ_CP035385_1_571674_573050 or NZ_CP035385_1_590638_589175.
- H2O + NAD + 4-Hydroxyphenylacetaldehyde ⇌ 2 H+ + NADH + 4-Hydroxyphenylacetate in the cytosol. 4-Hydroxyphenylacetaldehyde:NAD+ oxidoreductase (EC 1.2.1.53), encoded by NZ_CP035385_1_1187031_1185580 or NZ_CP035385_1_2208877_2210373 or NZ_CP035385_1_2261572_2263008 or NZ_CP035385_1_2338195_2339535 or NZ_CP035385_1_2487353_2485905 or NZ_CP035385_1_3870163_3868730 or NZ_CP035385_1_4301126_4299681 or NZ_CP035385_1_571701_573122 or NZ_CP035385_1_590638_589175.
- H2O + NAD + Protocatechuatealdehyde ⇌ 2 H+ + NADH + Homoprotocatechuate in the cytosol. 3,4-Dihydroxyphenylacetaldehyde:NAD+ oxidoreductase (EC 1.2.1.29), encoded by NZ_CP035385_1_1187031_1185580 or NZ_CP035385_1_2208877_2210373 or NZ_CP035385_1_2261572_2263008 or NZ_CP035385_1_2338195_2339535 or NZ_CP035385_1_2487353_2485905 or NZ_CP035385_1_3870163_3868730 or NZ_CP035385_1_4301126_4299681 or NZ_CP035385_1_4646031_4644496 or NZ_CP035385_1_571692_573056 or NZ_CP035385_1_590638_589175.
- H2O + NAD + Cuminaldehyde ⇌ 2 H+ + NADH + p-Cumate in the cytosol. p-cumic aldehyde:NAD+ oxidoreductase (EC 1.2.1.29), encoded by NZ_CP035385_1_1187028_1185559 or NZ_CP035385_1_2208877_2210373 or NZ_CP035385_1_2261572_2263008 or NZ_CP035385_1_2487353_2485905 or NZ_CP035385_1_3870163_3868730 or NZ_CP035385_1_4301126_4299681 or NZ_CP035385_1_571674_573050 or NZ_CP035385_1_590638_589175.

Genes: NZ_CP035385_1_1187028_1185559, NZ_CP035385_1_2208910_2210385, NZ_CP035385_1_2261572_2263008, NZ_CP035385_1_2338123_2339532, NZ_CP035385_1_2487353_2485905, NZ_CP035385_1_3870163_3868730, NZ_CP035385_1_4301126_4299681, NZ_CP035385_1_571701_573122, NZ_CP035385_1_590638_589175, NZ_CP035385_1_2208877_2210373, NZ_CP035385_1_571674_573050, NZ_CP035385_1_1187031_1185580, NZ_CP035385_1_2338195_2339535, NZ_CP035385_1_4646031_4644496, NZ_CP035385_1_571692_573056